28135.5 (emmamglass/PATHGENN): Folate biosynthesis
Organism: Segatella oris
14 reactions and 13 genes.
The model file names no subsystems; reactions are grouped by the subsystem or pathway that their identifiers have in BiGG, VMH, KEGG or MetaCyc, so a group may be only a fragment of its pathway.
Identifiers like poc:NCTC13071_01061 are KEGG genes, often of other species, which seem to stand in for this genome's matching genes.

1. 7-carboxy-7-carbaguanine:ammonia ligase (ADP-forming), EC 6.3.4.20
   2-amino-4-oxo-4,7-dihydro-3H-pyrrolo[2,3-d]pyrimidine-5-carboxylate + ATP + NH3 → 7-Cyano-7-deazaguanine + H2O + ADP + Phosphate + H+  (cytosol)
   Genes: poc:NCTC13071_01061

2. Gtp 8,9-Hydrolase, EC 3.5.4.16
   H2O + GTP → Formamidopyrimidine nucleoside triphosphate + H+  (cytosol)
   Genes: wsu:WS2117 or poc:NCTC13071_02396 or hmr:Hipma_1247

3. Formamidopyrimidine Nucleoside Triphosphate Amidohydrolase, EC 3.5.4.16
   H2O + Formamidopyrimidine nucleoside triphosphate ⇌ 2,5-Diaminopyrimidine nucleoside triphosphate + Formate + H+  (cytosol)
   Genes: wsu:WS2117 or poc:NCTC13071_02396 or hmr:Hipma_1247

4. 2,5-Diaminopyrimidine Nucleoside Triphosphate Mutase, EC 3.5.4.16
   2,5-Diaminopyrimidine nucleoside triphosphate ⇌ 2,5-Diamino-6-(5'-triphosphoryl-3',4'-trihydroxy-2'-oxopentyl)- amino-4-oxopyrimidine  (cytosol)
   Genes: wsu:WS2117 or poc:NCTC13071_02396 or hmr:Hipma_1247

5. 2-Amino-4-Hydroxy-6-(Erythro-1,2,3-Trihydroxypropyl) Dihydropteridine Triphosphate Hydrolase, EC 3.5.4.16
   2,5-Diamino-6-(5'-triphosphoryl-3',4'-trihydroxy-2'-oxopentyl)- amino-4-oxopyrimidine → H2O + 7,8-Dihydroneopterin 3'-triphosphate  (cytosol)
   Genes: wsu:WS2117 or poc:NCTC13071_02396 or hmr:Hipma_1247

6. 2-Amino-4-Hydroxy-6-(Erythro-1,2,3-Trihydroxypropyl) Dihydropteridine Triphosphate Phosphohydrolase (Alkaline Optimum), EC 3.1.3.1
   7,8-Dihydroneopterin 3'-triphosphate + 3 H2O → Dihydroneopterin + 3 Phosphate + 2 H+  (cytosol)
   Genes: llm:llmg_1854 or poc:NCTC13071_00377

7. Dihydroneopterin Aldolase, EC 4.1.2.25
   Dihydroneopterin ⇌ Glycolaldehyde + 6-hydroxymethyl dihydropterin  (cytosol)
   Genes: poc:NCTC13071_02246

8. 2-amino-4-hydroxy-6-hydroxymethyldihydropteridine diphosphokinase, EC 2.7.6.3
   ATP + 6-hydroxymethyl dihydropterin ⇌ 2-Amino-4-hydroxy-6-hydroxymethyl-7-8-dihydropteridinediphosphate + AMP + 2 H+  (cytosol)
   Genes: poc:NCTC13071_02417 or poc:NCTC13071_01675

9. (2-amino-4-hydroxy-7,8-dihydropteridin-6-yl)methyl-diphosphate:4-aminobenzoate 2-amino-4-hydroxydihydropteridine-6-methenyltransferase, EC 2.5.1.15
   ABEE + 2-Amino-4-hydroxy-6-hydroxymethyl-7-8-dihydropteridinediphosphate → PPi + Dihydropteroate  (cytosol)
   Genes: poc:NCTC13071_02557

10. 7,8-dihydrofolate synthetase, EC 6.3.2.12, 6.3.2.17
   Dihydropteroate + ATP + L-Glutamate → ADP + Phosphate + H+ + Dihydrofolate  (cytosol)
   Genes: poc:NCTC13071_01649

11. 2-Amino-4-hydroxy-6-hydroxymethyl-7,8-dihydropteridine:4-, EC 2.5.1.15
   ABEE + 6-hydroxymethyl dihydropterin ⇌ H2O + Dihydropteroate  (cytosol)
   Genes: poc:NCTC13071_02557

12. 2-Amino-4-Hydroxy-6-(Erythro-1,2,3-Trihydroxypropyl) Dihydropteridine Triphosphate Lyase, EC 4.2.3.12
   7,8-Dihydroneopterin 3'-triphosphate ⇌ 6-Pyruvoyltetrahydropterin + Triphosphate  (cytosol)
   Genes: poc:NCTC13071_02720

13. 7,8-Dihydroneopterin 3'-Triphosphate Acetaldehyde-Lyase (6-Carboxy-5,6,7,8-Tetrahydropterin And Triphosphate-Forming), EC 4.1.2.50
   H2O + 7,8-Dihydroneopterin 3'-triphosphate ⇌ 2-amino-4-oxo-3,4,5,6,7,8-hexahydropteridine-6-carboxylate + H+ + Acetaldehyde + Triphosphate  (cytosol)
   Genes: poc:NCTC13071_02720

14. Molybdenum Cofactor Biosynthesis Protein 1, EC 4.1.99.18
   H2O + GTP → 8-amino-2,12,12-trihydroxy-4,4a,5a,6,9,10,11,11a,12,12a-decahydro-[1,3,2]dioxaphosphinino[4',5':5,6]pyrano[3,2-g]pteridine 2-oxide + PPi + H+  (cytosol)
   Genes: ckn:Calkro_1824

Genes: poc:NCTC13071_01061, llm:llmg_1854, poc:NCTC13071_00377, poc:NCTC13071_02246, wsu:WS2117, poc:NCTC13071_02396, hmr:Hipma_1247, poc:NCTC13071_02417, poc:NCTC13071_01675, poc:NCTC13071_02720, ckn:Calkro_1824, poc:NCTC13071_01649, poc:NCTC13071_02557